1101 (emmaatlls/git_repository_emma): Phosphate and sulfur
Organism: an organism or community that the file does not name
7 reactions and 1 gene.
The model file names no subsystems; reactions are grouped by the subsystem or pathway that their identifiers have in BiGG, VMH, KEGG or MetaCyc, so a group may be only a fragment of its pathway.

- Ethanesulfonate + Flavin mononucleotide reduced C17H21N4O9P + O2 => Acetaldehyde + FMN C17H19N4O9P + H2O + H+ + Sulfite in the cytosol. FMN dependent monooxygenase  ethanesulfonate, encoded by HAOEBK_01501. MetaNetX MNXR99486.
- Butanesulfonate + Flavin mononucleotide reduced C17H21N4O9P + O2 => Butanal + FMN C17H19N4O9P + H2O + H+ + Sulfite in the cytosol. FMN dependent monooxygenase  butanesulfonate, encoded by HAOEBK_01501. MetaNetX MNXR99488.
- Flavin mononucleotide reduced C17H21N4O9P + Hexanesulfonate + O2 => FMN C17H19N4O9P + H2O + H+ + Hexanal + Sulfite in the cytosol. FMN dependent monooxygenase  hexanesulfonate, encoded by HAOEBK_01501. MetaNetX MNXR99490.
- Flavin mononucleotide reduced C17H21N4O9P + O2 + Taurine => Aminoacetaldehyde C2H5NO + FMN C17H19N4O9P + H2O + H+ + Sulfite in the cytosol. FMN dependent monooxygenase  taurine, encoded by HAOEBK_01501. MetaNetX MNXR99492.
- Flavin mononucleotide reduced C17H21N4O9P + O2 + Sulfoacetate => FMN C17H19N4O9P + Glyoxylate + H2O + H+ + Sulfite in the cytosol. FMN dependent monooxygenase  sulfoacetate, encoded by HAOEBK_01501. MetaNetX MNXR99494.
- Flavin mononucleotide reduced C17H21N4O9P + Isethionate + O2 => FMN C17H19N4O9P + Glycolaldehyde + H2O + H+ + Sulfite in the cytosol. FMN dependent monooxygenase  isethionate, encoded by HAOEBK_01501. MetaNetX MNXR99496.
- Flavin mononucleotide reduced C17H21N4O9P + Methanesulfonate + O2 => Formaldehyde + FMN C17H19N4O9P + H2O + H+ + Sulfite in the cytosol. FmnRD dependent monooxygenase  methanesulfonate, encoded by HAOEBK_01501. MetaNetX MNXR99497.